One subsystem of modelFixedFinal (cristalzucsd/RhodopseudomonasPalustris), a genome-scale metabolic model of an organism or community that the file does not name: 19 reactions and 22 genes.
The model file names no subsystems; reactions are grouped by the subsystem or pathway that their identifiers have in BiGG, VMH, KEGG or MetaCyc, so a group may be only a fragment of its pathway.

- L-Aspartate + ATP -> ADP + 4-Phospho-L-aspartate in the unknownCompartment4. Aspartate kinase (EC 2.7.2.4), encoded by RPE_RS00795.
- H+ + Nicotinamide adenine dinucleotide phosphate - reduced + 4-Phospho-L-aspartate -> Phosphate + L-Aspartate 4-semialdehyde + Nicotinamide adenine dinucleotide phosphate in the unknownCompartment4. Aspartate-semialdehyde dehydrogenase (EC 1.2.1.11), encoded by RPE_RS02405.
- L-Aspartate 4-semialdehyde + H+ + Nicotinamide adenine dinucleotide phosphate - reduced -> Nicotinamide adenine dinucleotide phosphate + L-Homoserine in the unknownCompartment4. Homoserine dehydrogenase (NADPH) (EC 1.1.1.3), encoded by RPE_RS14760.
- ATP + L-Homoserine -> ADP + O-Phospho-L-homoserine + H+ in the unknownCompartment4. Homoserine kinase (EC 2.7.1.39), encoded by RPE_RS20635.
- O-Phospho-L-homoserine + H2O -> Phosphate + L-Threonine in the unknownCompartment4. Threonine synthase (EC 4.2.3.1), encoded by RPE_RS23775.
- L-Threonine -> Acetaldehyde + Glycine in the unknownCompartment4. Threonine aldolase (EC 4.1.2.48, 4.1.2.5), encoded by RPE_RS08210.
- L-Aspartate 4-semialdehyde + Pyruvate -> 2 H2O + H+ + 2,3-Dihydrodipicolinate in the unknownCompartment4. Dihydrodipicolinate synthase, encoded by RPE_RS17670.
- H+ + Nicotinamide adenine dinucleotide phosphate - reduced + 2,3-Dihydrodipicolinate -> 2,3,4,5-Tetrahydrodipicolinate + Nicotinamide adenine dinucleotide phosphate in the unknownCompartment4. Dihydrodipicolinate reductase (NADPH) (EC 1.3.1.26), encoded by RPE_RS01720.
- H2O + 2,3,4,5-Tetrahydrodipicolinate + Succinyl-CoA -> Coenzyme A + N-Succinyl-2-L-amino-6-oxoheptanedioate in the unknownCompartment4. Tetrahydrodipicolinate succinylase (EC 2.3.1.117), encoded by RPE_RS03255.
- 2-Oxoglutarate + N-Succinyl-LL-2,6-diaminoheptanedioate <-> L-Glutamate + N-Succinyl-2-L-amino-6-oxoheptanedioate in the unknownCompartment4. Succinyldiaminopimelate transaminase (EC 2.6.1.17), encoded by RPE_RS02000.
- Nicotinamide adenine dinucleotide phosphate + L-Allo-threonine <-> H+ + Nicotinamide adenine dinucleotide phosphate - reduced + L-2-Amino-3-oxobutanoate in the unknownCompartment4. L-allo-threonine dehydrogenase (EC 1.1.1.381), encoded by RPE_RS00265 or RPE_RS00840 or RPE_RS03050 or RPE_RS16175 or RPE_RS17835 or RPE_RS18470.
- H2O + L-Threonine O-3-phosphate -> Phosphate + L-Threonine in the unknownCompartment4. Phospho-L-threonine phosphatase (periplasmic) (EC 3.1.3), encoded by RPE_RS00160.
- H2O + N-Succinyl-LL-2,6-diaminoheptanedioate -> LL-2,6-Diaminoheptanedioate + Succinate in the unknownCompartment4. Succinyl-diaminopimelate desuccinylase (EC 3.5.1.18), encoded by RPE_RS03265.
- LL-2,6-Diaminoheptanedioate <-> Meso-2,6-Diaminoheptanedioate in the unknownCompartment4. Diaminopimelate epimerase (EC 5.1.1.7), encoded by RPE_RS01610.
- Meso-2,6-Diaminoheptanedioate + H+ -> L-Lysine + CO2 in the unknownCompartment4. Diaminopimelate decarboxylase (EC 4.1.1.20), encoded by RPE_RS24180.
- L-Lysine + H+ -> CO2 + 1,5-Diaminopentane in the unknownCompartment4. Lysine decarboxylase (EC 4.1.1.18), encoded by RPE_RS10065.
- L-Lysine <-> (3S)-3,6-Diaminohexanoate in the unknownCompartment4. Lysine 2,3-aminomutase (EC 5.4.3.2), encoded by RPE_RS14715.
- L-Allo-threonine -> Acetaldehyde + Glycine in the unknownCompartment4. L-allo-Threonine Aldolase, encoded by RPE_RS08210.
- Nicotinamide adenine dinucleotide - reduced + H+ + Aminoacetone <-> Nicotinamide adenine dinucleotide + 1-Aminopropan-2-ol in the unknownCompartment4. Aminopropanol dehydrogenase reversible (EC 1.1.1.75, 2.3.1.37), no gene assigned.

Genes: RPE_RS23775, RPE_RS24180, RPE_RS14760, RPE_RS02405, RPE_RS20635, RPE_RS00795, RPE_RS01610, RPE_RS17670, RPE_RS10065, RPE_RS02000, RPE_RS00265, RPE_RS00840, RPE_RS03050, RPE_RS16175, RPE_RS17835, RPE_RS18470, RPE_RS01720, RPE_RS14715, RPE_RS00160, RPE_RS03265, RPE_RS03255, RPE_RS08210

Subsystem: Threonine and Lysine Metabolism